Pathway: Inositol phosphate metabolism - Acidovorax sp. KKS102
KEGG pathway ack00562
Organism: Acidovorax sp. KKS102 (Prokaryotes > Bacteria > Betaproteobacteria > Acidovorax)
The steps and any description are KEGG's general ones. This genome's genes are matched to them by orthology.
Class: Metabolism > Carbohydrate metabolism

[Reactions]
- 1D-myo-Inositol 3-phosphate => myo-Inositol. 1D-myo-Inositol 3-phosphate + H2O <=> myo-Inositol + Orthophosphate (R01187, EC 3.1.3.25). Catalysed by myo-inositol-1(or 4)-monophosphatase: C380_17630.
- Inositol 1-phosphate => myo-Inositol. Inositol 1-phosphate + H2O <=> myo-Inositol + Orthophosphate (R01185, EC 3.1.3.25). Catalysed by myo-inositol-1(or 4)-monophosphatase: C380_17630.
- 3-Oxopropanoate => Acetyl-CoA. 3-Oxopropanoate + CoA + NAD+ <=> Acetyl-CoA + CO2 + NADH + H+ (R00705, EC 1.2.1.18, 1.2.1.27). Catalysed by malonate-semialdehyde dehydrogenase (acetylating) / methylmalonate-semialdehyde dehydrogenase: C380_23645, C380_12565.
- 3-Oxopropanoate => Acetyl-CoA. 3-Oxopropanoate + CoA + NADP+ <=> Acetyl-CoA + CO2 + NADPH + H+ (R00706, EC 1.2.1.18). Catalysed by malonate-semialdehyde dehydrogenase (acetylating) / methylmalonate-semialdehyde dehydrogenase: C380_23645, C380_12565.
- Glycerone phosphate => D-Glyceraldehyde 3-phosphate. D-Glyceraldehyde 3-phosphate <=> Glycerone phosphate (R01015, EC 5.3.1.1). Catalysed by triosephosphate isomerase (TIM): tpiA (C380_07625).
- myo-Inositol 4-phosphate => myo-Inositol. myo-Inositol 4-phosphate + H2O <=> myo-Inositol + Orthophosphate (R01186, EC 3.1.3.25). Catalysed by myo-inositol-1(or 4)-monophosphatase: C380_17630.
